adipate biosynthesis in Roseicyclus elongatus
Subsystem of Roseibacterium-elongatum (paromita98/RECONSTRUCTION-OF-GENOME-SCALE-METABOLIC-MODEL), a genome-scale metabolic model of Roseicyclus elongatus. It holds 44 reactions and 9 genes.

reaction | equation | compartment | EC | gene rule | PMID
rxn00285_c0: Succinate:CoA ligase (ADP-forming) | ATP + CoA + Succinate <-> Phosphate + ADP + Succinyl-CoA | cytosol | 6.2.1.5 | (NZ_CP004372_1_1671487_1672677 or NZ_CP004372_1_2182905_2184026) and (NZ_CP004372_1_1672686_1673549 or NZ_CP004372_1_2184096_2184971) | -
rxn00598_c0: Succinyl-CoA:acetyl-CoA C-acyltransferase | CoA + 3-Oxoadipyl-CoA -> Acetyl-CoA + Succinyl-CoA | cytosol | 2.3.1.174 | NZ_CP004372_1_2277660_2278862 | -
rxn01451_c0: (S)-3-Hydroxybutanoyl-CoA:NAD+ oxidoreductase | NAD + (S)-3-Hydroxybutyryl-CoA <-> H+ + NADH + Acetoacetyl-CoA | cytosol | 1.1.1.35 | NZ_CP004372_1_2295859_2297715 or NZ_CP004372_1_3503063_3505222 | -
rxn01731_c0: Itaconate:CoA ligase (ADP-forming) | H+ + ATP + CoA + Itaconate <-> Phosphate + ADP + Itaconyl-CoA | cytosol | 6.2.1.5 | (NZ_CP004372_1_1671487_1672677 or NZ_CP004372_1_2182905_2184026) and (NZ_CP004372_1_1672686_1673549 or NZ_CP004372_1_2184096_2184971) | -
rxn02181_c0: 3-Hydroxypropionyl-CoA hydro-lyase | 3-Hydroxypropanoyl-CoA <-> H2O + Acrylyl-CoA | cytosol | 4.2.1.17 | NZ_CP004372_1_2295820_2297709 or NZ_CP004372_1_3503042_3505219 | -
rxn02888_c0: 3-Hydroxyisopentyl-CoA hydro-lyase | 3-Hydroxyisovaleryl-CoA <-> H2O + H+ + Dimethylacryloyl-CoA | cytosol | 4.2.1.17 | NZ_CP004372_1_2295820_2297709 or NZ_CP004372_1_3503042_3505219 | -
rxn02911_c0: (S)-3-Hydroxydodecanoyl-CoA hydro-lyase | (S)-3-Hydroxydodecanoyl-CoA <-> H2O + (2E)-Dodecenoyl-CoA | cytosol | 4.2.1.17 | NZ_CP004372_1_2295820_2297709 or NZ_CP004372_1_3503042_3505219 | -
rxn02934_c0: (2S,3S)-3-Hydroxy-2-methylbutanoyl-CoA hydro-liase | 2-methyl-3-hydroxy-butyryl-CoA <-> H2O + Tiglyl-CoA | cytosol | 4.2.1.17 | NZ_CP004372_1_2295820_2297709 or NZ_CP004372_1_3503042_3505219 | -
rxn13450_c0: Enoyl-CoA-hydratase-1 | H2O + H+ + Tiglyl-CoA <-> 3-Hydroxy-2-methyl-butyryl-CoA | cytosol | 4.2.1.17 | NZ_CP004372_1_2295820_2297709 or NZ_CP004372_1_3503042_3505219 | -
rxn02949_c0: (S)-3-Hydroxyisobutyryl-CoA hydro-lyase | H2O + Methacrylyl-CoA <-> (S)-3-Hydroxyisobutyryl-CoA | cytosol | 4.2.1.17 | NZ_CP004372_1_2295820_2297709 or NZ_CP004372_1_3503042_3505219 | -
rxn03239_c0: (S)-3-Hydroxyhexadecanoyl-CoA:NAD+ oxidoreductase | NAD + (S)-3-Hydroxyhexadecanoyl-CoA <-> H+ + NADH + 3-Oxopalmitoyl-CoA | cytosol | 1.1.1.35 | NZ_CP004372_1_2295859_2297715 or NZ_CP004372_1_3503063_3505222 | -
rxn03240_c0: (S)-3-Hydroxyhexadecanoyl-CoA hydro-lyase | (S)-3-Hydroxyhexadecanoyl-CoA <-> H2O + (2E)-Hexadecenoyl-CoA | cytosol | 4.2.1.17 | NZ_CP004372_1_2295820_2297709 or NZ_CP004372_1_3503042_3505219 | -
rxn03242_c0: (S)-3-Hydroxydodecanoyl-CoA:NAD+ oxidoreductase | NAD + (S)-3-Hydroxydodecanoyl-CoA <-> H+ + NADH + 3-Oxododecanoyl-CoA | cytosol | 1.1.1.35 | NZ_CP004372_1_2295859_2297715 or NZ_CP004372_1_3503063_3505222 | -
rxn03244_c0: (S)-Hydroxydecanoyl-CoA:NAD+ oxidoreductase | NAD + (S)-Hydroxydecanoyl-CoA <-> H+ + NADH + 3-Oxodecanoyl-CoA | cytosol | 1.1.1.35 | NZ_CP004372_1_2295859_2297715 or NZ_CP004372_1_3503063_3505222 | -
rxn03245_c0: (S)-Hydroxydecanoyl-CoA hydro-lyase | (S)-Hydroxydecanoyl-CoA <-> H2O + (2E)-Decenoyl-CoA | cytosol | 4.2.1.17 | NZ_CP004372_1_2295820_2297709 or NZ_CP004372_1_3503042_3505219 | -
rxn03246_c0: (S)-Hydroxyoctanoyl-CoA:NAD+ oxidoreductase | NAD + (S)-Hydroxyoctanoyl-CoA <-> H+ + NADH + 3-Oxooctanoyl-CoA | cytosol | 1.1.1.35 | NZ_CP004372_1_2295859_2297715 or NZ_CP004372_1_3503063_3505222 | -
rxn03247_c0: (S)-Hydroxyoctanoyl-CoA hydro-lyase | (S)-Hydroxyoctanoyl-CoA <-> H2O + (2E)-Octenoyl-CoA | cytosol | 4.2.1.17 | NZ_CP004372_1_2295820_2297709 or NZ_CP004372_1_3503042_3505219 | -
rxn03249_c0: (S)-Hydroxyhexanoyl-CoA:NAD+ oxidoreductase | NAD + (S)-Hydroxyhexanoyl-CoA <-> H+ + NADH + 3-Oxohexanoyl-CoA | cytosol | 1.1.1.35 | NZ_CP004372_1_2295859_2297715 or NZ_CP004372_1_3503063_3505222 | -
rxn03250_c0: (S)-Hydroxyhexanoyl-CoA hydro-lyase | (S)-Hydroxyhexanoyl-CoA <-> H2O + (2E)-Hexenoyl-CoA | cytosol | 4.2.1.17 | NZ_CP004372_1_2295820_2297709 or NZ_CP004372_1_3503042_3505219 | -
rxn03287_c0: 3alpha,7alpha,24-trihydroxy-5beta-cholestanoyl-CoA:NAD+ oxidoreductase | NAD + 3alpha,7alpha,24-Trihydroxy-5beta-cholestanoyl-CoA <-> H+ + NADH + 3alpha,7alpha-Dihydroxy-5beta-24-oxocholestanoyl-CoA | cytosol | 1.1.1.35 | NZ_CP004372_1_2295859_2297715 or NZ_CP004372_1_3503063_3505222 | -
rxn03289_c0: 3alpha,7alpha,12alpha,24-tetrahydroxy-5beta-cholestanoyl-CoA:NAD+ oxidoreductase | NAD + 3alpha,7alpha,12alpha,24-Tetrahydroxy-5beta-cholestanoyl-CoA <-> H+ + NADH + 3alpha,7alpha,12alpha-Trihydroxy-5beta-24-oxocholestanoyl-CoA | cytosol | 1.1.1.35 | NZ_CP004372_1_2295859_2297715 or NZ_CP004372_1_3503063_3505222 | -
rxn15495_c0: 3alpha,7alpha,12alpha,24-tetrahydroxy-5beta-cholestanoyl-CoA:NAD+ oxidoreductase | NAD + (24R,25R)-3alpha,7alpha,12alpha,24-Tetrahydroxy-5beta-cholestan-26- oyl-CoA <-> H+ + NADH + 3alpha,7alpha,12alpha-Trihydroxy-5beta-24-oxocholestanoyl-CoA | cytosol | 1.1.1.35 | NZ_CP004372_1_2295859_2297715 or NZ_CP004372_1_3503063_3505222 | -
rxn03860_c0: (3S)-3-Hydroxyacyl-CoA:NAD+ oxidoreductase | NAD + (Hydroxymethylphenyl)succinyl-CoA <-> H+ + NADH + Benzoylsuccinyl-CoA | cytosol | 1.1.1.35 | NZ_CP004372_1_2295859_2297715 or NZ_CP004372_1_3503063_3505222 | -
rxn04274_c0: cis-2-Methyl-5-isopropylhexa-2,5-dienoyl-CoA hydro-lyase | H2O + cis-2-Methyl-5-isopropylhexa-2,5-dienoyl-CoA <-> 3-Hydroxy-2,6-dimethyl-5-methylene-heptanoyl-CoA | cytosol | 4.2.1.17 | NZ_CP004372_1_2295820_2297709 or NZ_CP004372_1_3503042_3505219 | -
rxn04275_c0: trans-2-Methyl-5-isopropylhexa-2,5-dienoyl-CoA hydro-lyase | H2O + trans-2-Methyl-5-isopropylhexa-2,5-dienoyl-CoA <-> 3-Hydroxy-2,6-dimethyl-5-methylene-heptanoyl-CoA | cytosol | 4.2.1.17 | NZ_CP004372_1_2295820_2297709 or NZ_CP004372_1_3503042_3505219 | -
rxn04750_c0: (S)-3-hydroxyacyl-CoA:NAD+ oxidoreductase | H+ + NADH + 3-Oxoadipyl-CoA -> NAD + (3S)-3-Hydroxyadipyl-CoA | cytosol | 1.1.1.35 | NZ_CP004372_1_2295859_2297715 or NZ_CP004372_1_3503063_3505222 | -
rxn04751_c0: (3S)-3-hydroxyacyl-CoA hydro-lyase | H2O + 5-Carboxy-2-pentenoyl-CoA <-> H+ + (3S)-3-Hydroxyadipyl-CoA | cytosol | 4.2.1.17 | NZ_CP004372_1_2295820_2297709 or NZ_CP004372_1_3503042_3505219 | -
rxn06037_c0: (3S)-3-Hydroxyacyl-CoA:NAD+ oxidoreductase | NAD + (S)-3-Hydroxyacyl-CoA <-> H+ + NADH + 3-Oxoacyl-CoA | cytosol | 1.1.1.35 | NZ_CP004372_1_2295859_2297715 or NZ_CP004372_1_3503063_3505222 | -
rxn06216_c0: (3S)-3-Hydroxyacyl-CoA hydro-lyase | (S)-3-Hydroxyacyl-CoA <-> H2O + trans-2-Enoyl-CoA | cytosol | 4.2.1.17 | NZ_CP004372_1_2295820_2297709 or NZ_CP004372_1_3503042_3505219 | -
rxn06347_c0: (3R)-3-Hydroxyacyl-CoA hydro-lyase | (R)-3-Hydroxyacyl-CoA <-> H2O + cis-2,3-Dehydroacyl-CoA | cytosol | 4.2.1.17 | NZ_CP004372_1_2295820_2297709 or NZ_CP004372_1_3503042_3505219 | -
rxn06777_c0: (S)-3-Hydroxytetradecanoyl-CoA:NAD+ oxidoreductase | H+ + NADH + 3-Oxotetradecanoyl-CoA -> NAD + (S)-3-Hydroxytetradecanoyl-CoA | cytosol | 1.1.1.35 | NZ_CP004372_1_2295859_2297715 or NZ_CP004372_1_3503063_3505222 | -
rxn03241_c0: (S)-3-Hydroxytetradecanoyl-CoA hydro-lyase | (S)-3-Hydroxytetradecanoyl-CoA <-> H2O + (2E)-Tetradecenoyl-CoA | cytosol | 4.2.1.17 | NZ_CP004372_1_2295820_2297709 or NZ_CP004372_1_3503042_3505219 | -
rxn07679_c0: rxn07679 | 3-Hydroxy-OPC8-CoA <-> H2O + trans-2-Enoyl-OPC8-CoA | cytosol | 4.2.1.17 | NZ_CP004372_1_2295820_2297709 or NZ_CP004372_1_3503042_3505219 | -
rxn07680_c0: rxn07680 | NAD + 3-Hydroxy-OPC8-CoA <-> H+ + NADH + 3-Oxo-OPC8-CoA | cytosol | 1.1.1.35 | NZ_CP004372_1_2295859_2297715 or NZ_CP004372_1_3503063_3505222 | -
rxn07683_c0: rxn07683 | 3-Hydroxy-OPC6-CoA <-> H2O + trans-2-Enoyl-OPC6-CoA | cytosol | 4.2.1.17 | NZ_CP004372_1_2295820_2297709 or NZ_CP004372_1_3503042_3505219 | -
rxn07684_c0: rxn07684 | NAD + 3-Hydroxy-OPC6-CoA <-> H+ + NADH + 3-Oxo-OPC6-CoA | cytosol | 1.1.1.35 | NZ_CP004372_1_2295859_2297715 or NZ_CP004372_1_3503063_3505222 | -
rxn07687_c0: rxn07687 | 3-Hydroxy-OPC4-CoA <-> H2O + trans-2-Enoyl-OPC4-CoA | cytosol | 4.2.1.17 | NZ_CP004372_1_2295820_2297709 or NZ_CP004372_1_3503042_3505219 | -
rxn07688_c0: rxn07688 | NAD + 3-Hydroxy-OPC4-CoA <-> H+ + NADH + 3-Oxo-OPC4-CoA | cytosol | 1.1.1.35 | NZ_CP004372_1_2295859_2297715 or NZ_CP004372_1_3503063_3505222 | -
rxn07882_c0: 3-hydroxy-5-methylhex-4-enoyl-CoA hydro-lyase | H2O + (2E)-5-Methylhexa-2,4-dienoyl-CoA <-> 3-Hydroxy-5-methylhex-4-enoyl-CoA | cytosol | 4.2.1.17 | NZ_CP004372_1_2295820_2297709 or NZ_CP004372_1_3503042_3505219 | -
rxn07883_c0: 3-hydroxy-5-methylhex-4-enoyl-CoA:NAD+ oxidoreductase | NAD + 3-Hydroxy-5-methylhex-4-enoyl-CoA <-> H+ + NADH + 5-Methyl-3-oxo-4-hexenoyl-CoA | cytosol | 1.1.1.35 | NZ_CP004372_1_2295859_2297715 or NZ_CP004372_1_3503063_3505222 | -
rxn08413_c0: 3-hydroxyacyl-CoA dehydratase (3-hydroxyoctadecanoyl-CoA) | (S)-3-Hydroxyoctadecanoyl-CoA <-> H2O + (2E)-Octadecenoyl-CoA | cytosol | 4.2.1.17 | NZ_CP004372_1_2295820_2297709 or NZ_CP004372_1_3503042_3505219 | -
rxn08700_c0: 3-hydroxyacyl-CoA dehydrogenase (3-oxooctadecanoyl-CoA) | NAD + (S)-3-Hydroxyoctadecanoyl-CoA -> H+ + NADH + 3-Oxostearoyl-CoA | cytosol | 1.1.1.35 | NZ_CP004372_1_2295859_2297715 or NZ_CP004372_1_3503063_3505222 | -
rxn11152_c0: Enoyl-CoA hydratase | H2O + H+ + Methacrylyl-CoA <-> 3-Hydroxyisobutyryl-CoA | cytosol | 4.2.1.17 | NZ_CP004372_1_2295820_2297709 or NZ_CP004372_1_3503042_3505219 | -
rxn15510_c0: 3-Hydroxy-2-methylpropanoate:NAD+ oxidoreductase | NAD + (2R)-3-hydroxy-2-methylpropanoate <-> H+ + NADH + (2S)-2-methyl-3-oxopropanoate | cytosol | 1.1.1.35 | NZ_CP004372_1_2295859_2297715 or NZ_CP004372_1_3503063_3505222 | -

Genes: NZ_CP004372_1_1671487_1672677, NZ_CP004372_1_2182905_2184026, NZ_CP004372_1_1672686_1673549, NZ_CP004372_1_2184096_2184971, NZ_CP004372_1_2277660_2278862, NZ_CP004372_1_2295859_2297715, NZ_CP004372_1_3503063_3505222, NZ_CP004372_1_2295820_2297709, NZ_CP004372_1_3503042_3505219